Reactions with no subsystem in Pseudomonas aeruginosa PAO1 (part 1 of 3)
Subsystem of Integrated_model_2008_MOPS_acetate_lb1000_GPR_C0605_bio080 (medeirosfilho1/Integration-paeruginosa), a genome-scale metabolic model of Pseudomonas aeruginosa PAO1. It holds 1515 reactions.

reaction | equation | compartment | EC | gene rule | PMID
2DGLCNDH | 2-Deoxy-D-gluconate + NAD+ -> 3-Dehydro-2-deoxy-D-gluconate + H+ + NADH | cytosol | - | - | -
2DGLCNDH | 2-Deoxy-D-gluconate + NAD+ -> 3-Dehydro-2-deoxy-D-gluconate + H+ + NADH | cytosol | - | - | -
2DGLCNDH | 2-Deoxy-D-gluconate + NAD+ -> 3-Dehydro-2-deoxy-D-gluconate + H+ + NADH | cytosol | - | - | -
2DGLCNDH | 2-Deoxy-D-gluconate + NAD+ -> 3-Dehydro-2-deoxy-D-gluconate + H+ + NADH | cytosol | - | - | -
3AMPADH | 3ampa + H2O + NAD+ -> ala__B + H+ + NADH | cytosol | - | - | -
BALAAT_b | ala__B + Pyruvate -> L-Alanine + Malonate semialdehyde | cytosol | - | - | -
2AEPPNAT_b | L-Alanine + ppaca -> 2 Aminoethyl phosphonate + Pyruvate | cytosol | - | - | -
2AEPPNAT_f | 2 Aminoethyl phosphonate + Pyruvate -> L-Alanine + ppaca | cytosol | - | - | -
ALARi | L-Alanine -> D-Alanine | cytosol | - | - | -
DAMOX_ALA | D-Alanine + H2O + O2 -> Hydrogen peroxide + Ammonium + Pyruvate | cytosol | - | - | -
CYSTLr_b | L-Homocysteine + Ammonium + Pyruvate -> cysth__L + H2O | cytosol | - | - | -
CYSTLr_f | cysth__L + H2O -> L-Homocysteine + Ammonium + Pyruvate | cytosol | - | - | -
GLYBTM_f | Glycine betaine + L-Homocysteine -> N,N-Dimethylglycine + L-Methionine | cytosol | - | - | -
GLYBTM_b | N,N-Dimethylglycine + L-Methionine -> Glycine betaine + L-Homocysteine | cytosol | - | - | -
TYRTA2_f | 2-Oxoglutarate + L-Methionine -> 2-keto-4-methylthiobutyrate + L-Glutamate | cytosol | - | - | -
TYRTA2_b | 2-keto-4-methylthiobutyrate + L-Glutamate -> 2-Oxoglutarate + L-Methionine | cytosol | - | - | -
24DAB4AT_f | L-2,4-Diaminobutanoate + 2-Oxoglutarate -> L-Aspartate 4-semialdehyde + L-Glutamate | cytosol | - | - | -
24DAB4AT_b | L-Aspartate 4-semialdehyde + L-Glutamate -> L-2,4-Diaminobutanoate + 2-Oxoglutarate | cytosol | - | - | -
AKGD | 2-Oxoglutarate + CoA + NAD+ -> CO2 + NADH + Succinyl-CoA | cytosol | - | - | -
PCAIJ_f | 3oxadp + Succinyl-CoA -> 3-Oxoadipyl-CoA + Succinate | cytosol | - | - | -
3OXACOA | CoA + 3-Oxoadipyl-CoA -> Acetyl-CoA + Succinyl-CoA | cytosol | - | - | -
ACACT1 | 2 Acetyl-CoA -> Acetoacetyl-CoA + CoA | cytosol | - | - | -
ACACT10rr_b | Acetyl-CoA + Propanoyl-CoA -> 2-Methyl-3-acetoacetyl-CoA + CoA | cytosol | - | - | -
ACACT10rr_f | 2-Methyl-3-acetoacetyl-CoA + CoA -> Acetyl-CoA + Propanoyl-CoA | cytosol | - | - | -
ACCOACr_f | Acetyl-CoA + ATP C10H12N5O13P3 + Bicarbonate -> ADP C10H12N5O10P2 + H+ + Malonyl CoA C24H33N7O19P3S + Phosphate | cytosol | - | - | -
ACCOACr_b | ADP C10H12N5O10P2 + H+ + Malonyl CoA C24H33N7O19P3S + Phosphate -> Acetyl-CoA + ATP C10H12N5O13P3 + Bicarbonate | cytosol | - | - | -
HSAT_f | Acetyl-CoA + L-Homoserine -> O Acetyl L homoserine C6H11NO4 + CoA | cytosol | - | - | -
HSAT_b | O Acetyl L homoserine C6H11NO4 + CoA -> Acetyl-CoA + L-Homoserine | cytosol | - | - | -
PTA | Acetyl-CoA + Phosphate -> Acetyl phosphate + CoA | cytosol | - | - | -
DM_EC_PREGRO | 1.5 3-Phospho-D-glycerate + 3.7 Acetyl-CoA + 1.1 2-Oxoglutarate + 41.3 ATP C10H12N5O13P3 + 0.4 D-Erythrose 4-phosphate + 0.1 D-Fructose 6-phosphate + 0.1 Glyceraldehyde 3-phosphate + 0.2 D-Glucose 6-phosphate + 3.5 NAD+ + 18.2 NADPH + 1.8 Oxaloacetate + 0.5 Phosphoenolpyruvate + 2.8 Pyruvate + 0.9 Alpha-D-Ribose 5-phosphate -> 41.3 ADP C10H12N5O10P2 + 3.7 CoA + 9 H+ + 3.5 NADH + 18.2 NADP+ + 41.3 Phosphate | cytosol | - | - | - Closed in the default model.
PA_Biomass6_DM | 1e-06 Calcium + 1e-06 Chloride + 0.045754 5-Methyltetrahydrofolate + 0.007686 PA_core_lipidA + 4.5e-05 Acetyl-CoA + 0.446559 L-Alanine + 0.000915 AMP C10H12N5O7P + 0.25714 L-Arginine + 0.20955 L-Asparagine + 0.20955 L-Aspartate + 41.8483 ATP C10H12N5O13P3 + 9.6e-05 cdlp_PA + 5e-06 CoA + 0.1153 CTP C9H12N3O14P3 + 0.079612 L-Cysteine + 0.022602 DATP C10H12N5O12P3 + 0.023243 DCTP C9H12N3O13P3 + 0.023243 DGTP C10H12N5O13P3 + 0.022602 DTTP C10H13N2O14P3 + 4.5e-05 FAD + 0.22877 L-Glutamine + 0.22877 L-Glutamate + 0.532577 Glycine + 0.140922 Glycogen C6H10O5 + 0.185761 GTP C10H12N5O14P3 + 41.6918 H2O + 0.082357 L-Histidine + 0.252562 L-Isoleucine + 0.391654 L-Leucine + 0.298316 L-Lysine + 0.133601 L-Methionine + 1e-06 Manganese + 0.001967 NAD+ + 4.5e-05 NADH + 0.000118 NADP+ + 0.000366 NADPH + 0.001462 pe_PA + 0.025256 Peptidoglycan subunit of Escherichia coli + 0.000353 pg_PA + 0.161054 L-Phenylalanine + 1e-06 Protoheme C34H30FeN4O4 + 0.192166 L-Proline + 3.9e-05 ps_PA + 0.032027 Putrescine + 0.18759 L-Serine + 0.006405 Spermidine + 2e-06 Succinyl-CoA + 0.220534 L-Threonine + 0.049414 L-Tryptophan + 0.119875 L-Tyrosine + 0.002745 UDPglucose + 0.124451 UTP C9H11N2O15P3 + 0.367862 L-Valine -> 41.6918 ADP C10H12N5O10P2 + 41.6914 H+ + 41.6936 Phosphate + 0.668191 Diphosphate | cytosol | - | - | -
SHSL5 | O Acetyl L homoserine C6H11NO4 + L-Cysteine -> Acetate + cysth__L + H+ | cytosol | - | - | -
MCCc | 3-Methylbut-2-enoyl-CoA + ATP C10H12N5O13P3 + Bicarbonate -> 3-Methylglutaconyl-CoA + ADP C10H12N5O10P2 + H+ + Phosphate | cytosol | - | - | -
HACD8_b | 2-Methyl-3-acetoacetyl-CoA + H+ + NADH -> (S)-3-Hydroxy-2-methylbutyryl-CoA + NAD+ | cytosol | - | - | -
HACD8_f | (S)-3-Hydroxy-2-methylbutyryl-CoA + NAD+ -> 2-Methyl-3-acetoacetyl-CoA + H+ + NADH | cytosol | - | - | -
PCAIJ_b | 3-Oxoadipyl-CoA + Succinate -> 3oxadp + Succinyl-CoA | cytosol | - | - | -
PCAD_b | 3oxadp + H+ -> 5-Oxo-4,5-dihydrofuran-2-acetate + H2O | cytosol | - | - | -
CATC_b | 5-Oxo-4,5-dihydrofuran-2-acetate -> 25d5o2a | cytosol | - | - | -
CATB_f | 25d5o2a -> H+ + hdd__CC | cytosol | - | - | -
CATB_b | H+ + hdd__CC -> 25d5o2a | cytosol | - | - | -
CATC_f | 25d5o2a -> 5-Oxo-4,5-dihydrofuran-2-acetate | cytosol | - | - | -
PCAC_b | 5-Oxo-4,5-dihydrofuran-2-acetate + CO2 -> 2c25dho + H+ | cytosol | - | - | -
PCAC_f | 2c25dho + H+ -> 5-Oxo-4,5-dihydrofuran-2-acetate + CO2 | cytosol | - | - | -
PCAC_b | 5-Oxo-4,5-dihydrofuran-2-acetate + CO2 -> 2c25dho + H+ | cytosol | - | - | -
PCAC_f | 2c25dho + H+ -> 5-Oxo-4,5-dihydrofuran-2-acetate + CO2 | cytosol | - | - | -
PCAD_f | 5-Oxo-4,5-dihydrofuran-2-acetate + H2O -> 3oxadp + H+ | cytosol | - | - | -
ASPTA1_f | 2-Oxoglutarate + L-Aspartate -> L-Glutamate + Oxaloacetate | cytosol | - | - | -
ALATA_G2 | L-Glutamate + Pyridoxal 5'-phosphate -> 2-Oxoglutarate + Pyridoxamine 5'-phosphate | cytosol | - | - | -
TYRTA2_f | 2-Oxoglutarate + L-Methionine -> 2-keto-4-methylthiobutyrate + L-Glutamate | cytosol | - | - | -
TYRTA2_b | 2-keto-4-methylthiobutyrate + L-Glutamate -> 2-Oxoglutarate + L-Methionine | cytosol | - | - | -
25DOPs | 2-Oxoglutarate + damval -> L-Glutamate + glusa + 2 H+ | cytosol | - | - | -
ALATA_G2 | L-Glutamate + Pyridoxal 5'-phosphate -> 2-Oxoglutarate + Pyridoxamine 5'-phosphate | cytosol | - | - | -
ASPTA1_b | L-Glutamate + Oxaloacetate -> 2-Oxoglutarate + L-Aspartate | cytosol | - | - | -
ASPO8 | L-Aspartate + Dihydroxyacetone phosphate + FAD -> FADH2 + H+ + 2 H2O + Phosphate + Quinolinate | cytosol | - | - | -
GLUCYSL | ATP C10H12N5O13P3 + L-Cysteine + L-Glutamate -> ADP C10H12N5O10P2 + Gamma-L-Glutamyl-L-cysteine + H+ + Phosphate | cytosol | - | - | -
GLUSD | glusa + H2O + NAD+ -> Glutarate + 2 H+ + NADH | cytosol | - | - | -
GLUTCOAs | ATP C10H12N5O13P3 + CoA + Glutarate -> ADP C10H12N5O10P2 + Glutaryl-CoA mitochondria + Phosphate | cytosol | - | - | -
GLTCOAD | FAD + Glutaryl-CoA mitochondria + H+ -> Trans But 2 enoyl CoA C25H36N7O17P3S + CO2 + FADH2 | cytosol | - | - | -
2-keto-4-methylthiobutyrate transamination | 2-keto-4-methylthiobutyrate + L-Tyrosine -> hoxpoxp + L-Methionine | cytosol | - | - | -
2-keto-4-methylthiobutyrate  transamination | 2-keto-4-methylthiobutyrate + L-Glutamine -> 4coxbut + L-Methionine | cytosol | - | - | -
OXDE | H+ + Oxaloacetate -> CO2 + Pyruvate | cytosol | - | - | -
DAMOX_ALA | D-Alanine + H2O + O2 -> Hydrogen peroxide + Ammonium + Pyruvate | cytosol | - | - | -
DAMOX_ALA | D-Alanine + H2O + O2 -> Hydrogen peroxide + Ammonium + Pyruvate | cytosol | - | - | -
DAMOX_ALA | D-Alanine + H2O + O2 -> Hydrogen peroxide + Ammonium + Pyruvate | cytosol | - | - | -
DAMOX_ALA | D-Alanine + H2O + O2 -> Hydrogen peroxide + Ammonium + Pyruvate | cytosol | - | - | -
DAMOX_ALA | D-Alanine + H2O + O2 -> Hydrogen peroxide + Ammonium + Pyruvate | cytosol | - | - | -
DAMOX_ALA | D-Alanine + H2O + O2 -> Hydrogen peroxide + Ammonium + Pyruvate | cytosol | - | - | -
DAMOX_ALA | D-Alanine + H2O + O2 -> Hydrogen peroxide + Ammonium + Pyruvate | cytosol | - | - | -
DAMOX_ALA | D-Alanine + H2O + O2 -> Hydrogen peroxide + Ammonium + Pyruvate | cytosol | - | - | -
DAMOX_ALA | D-Alanine + H2O + O2 -> Hydrogen peroxide + Ammonium + Pyruvate | cytosol | - | - | -
DAMOX_ALA | D-Alanine + H2O + O2 -> Hydrogen peroxide + Ammonium + Pyruvate | cytosol | - | - | -
DAMOX_ALA | D-Alanine + H2O + O2 -> Hydrogen peroxide + Ammonium + Pyruvate | cytosol | - | - | -
DAMOX_ALA | D-Alanine + H2O + O2 -> Hydrogen peroxide + Ammonium + Pyruvate | cytosol | - | - | -
DAMOX_ALA | D-Alanine + H2O + O2 -> Hydrogen peroxide + Ammonium + Pyruvate | cytosol | - | - | -
DAMOX_ALA | D-Alanine + H2O + O2 -> Hydrogen peroxide + Ammonium + Pyruvate | cytosol | - | - | -
AOXS_f | L-Alanine + H+ + Pimeloyl-CoA -> 8-Amino-7-oxononanoate + CO2 + CoA | cytosol | - | - | -
AMAOT_f | 8-Amino-7-oxononanoate + S-Adenosyl-L-methionine -> S-Adenosyl-4-methylthio-2-oxobutanoate + 7,8-Diaminononanoate | cytosol | - | - | -
AMAOT_b | S-Adenosyl-4-methylthio-2-oxobutanoate + 7,8-Diaminononanoate -> 8-Amino-7-oxononanoate + S-Adenosyl-L-methionine | cytosol | - | - | -
AOXS_b | 8-Amino-7-oxononanoate + CO2 + CoA -> L-Alanine + H+ + Pimeloyl-CoA | cytosol | - | - | -
BALAAT_f | L-Alanine + Malonate semialdehyde -> ala__B + Pyruvate | cytosol | - | - | -
PA_COREs | PA_core7_lipidA + L-Alanine + Carbamoyl phosphate -> PA_core_lipidA + H2O + Phosphate | cytosol | - | - | -
PA_LPS_Bs | PA_core_lipidA + udcppfmm -> PA_LPS_B + Undecaprenyl diphosphate | cytosol | - | - | -
PA_LPS_As | PA_core_lipidA + rha4glcnacppund -> PA_LPS_A + Undecaprenyl diphosphate | cytosol | - | - | -
3DMUBQ9MT_f | 3dmubq9 + S-Adenosyl-L-methionine -> S-Adenosyl-L-homocysteine + H+ + ubq9 | cytosol | - | - | -
3DMUBQ9MT_b | S-Adenosyl-L-homocysteine + H+ + ubq9 -> 3dmubq9 + S-Adenosyl-L-methionine | cytosol | - | - | -
5MPCAs | S-Adenosyl-L-methionine + pca -> 5mpca + S-Adenosyl-L-homocysteine | cytosol | - | - | -
PYOs | 5mpca + H+ + NADH + O2 -> CO2 + H2O + NAD+ + pyo | cytosol | - | - | -
CPPPGOAN | 2 S-Adenosyl-L-methionine + Coproporphyrinogen III + 2 fdxo__4:2 + 2 NADPH -> 2 CO2 + 2 dad__5 + 2 fdxr__4:2 + 2 H+ + 2 L-Methionine + 2 NADP+ + Protoporphyrinogen IX | cytosol | - | - | -
FNOR_f | fdxr__4:2 + H+ + NADP+ -> fdxo__4:2 + NADPH | cytosol | - | - | -
FNOR_b | fdxo__4:2 + NADPH -> fdxr__4:2 + H+ + NADP+ | cytosol | - | - | -
PPPGOan | Protoporphyrinogen IX -> 6 H+ + Protoporphyrin | cytosol | - | - | -
N3OXDD__HSLs | 3-oxododecanoyl-acp + S-Adenosyl-L-methionine -> 5-Methylthioadenosine + ACP + H+ + n3oxdd__hsl | cytosol | - | - | -
3OCHLA | H2O + n3oxdd__hsl -> 3oxdd + H+ + hsl | cytosol | - | - | -
HSLAC | H2O + hsl -> L-Homoserine | cytosol | - | - | -
NB__HSLs | S-Adenosyl-L-methionine + Butyryl-ACP (n-C4:0ACP) -> 5-Methylthioadenosine + ACP + H+ + nb__hsl | cytosol | - | - | -
C4HLA | H2O + nb__hsl -> Butyrate (n-C4:0) + H+ + hsl | cytosol | - | - | -
DBTSr_f | ATP C10H12N5O13P3 + CO2 + 7,8-Diaminononanoate -> ADP C10H12N5O10P2 + Dethiobiotin + 3 H+ + Phosphate | cytosol | - | - | -
DBTSr_b | ADP C10H12N5O10P2 + Dethiobiotin + 3 H+ + Phosphate -> ATP C10H12N5O13P3 + CO2 + 7,8-Diaminononanoate | cytosol | - | - | -
PPACAH | H2O + ppaca -> Acetaldehyde + Phosphate | cytosol | - | - | -
ALCDUBQ8_b | Acetaldehyde + ubq8h2 -> Ethanol + ubq8 | cytosol | - | - | -
ALCDUBQ8_f | Ethanol + ubq8 -> Acetaldehyde + ubq8h2 | cytosol | - | - | -
ALCDUBQ8_b | Acetaldehyde + ubq8h2 -> Ethanol + ubq8 | cytosol | - | - | -
ALCDUBQ8_f | Ethanol + ubq8 -> Acetaldehyde + ubq8h2 | cytosol | - | - | -
NOR | 2 Nitric oxide + ubq8h2 -> H2O + Nitrous oxide + ubq8 | cytosol | - | - | -
NOSR | Nitrous oxide + ubq8h2 -> H2O + Nitrogen + ubq8 | cytosol | - | - | -
L__LACD2 | L-Lactate + ubq8 -> Pyruvate + ubq8h2 | cytosol | - | - | -
L__LACD2 | L-Lactate + ubq8 -> Pyruvate + ubq8h2 | cytosol | - | - | -
NADH12 | H+ + NADH + ubq8 -> NAD+ + ubq8h2 | cytosol | - | - | -
NADH12 | H+ + NADH + ubq8 -> NAD+ + ubq8h2 | cytosol | - | - | -
NADPHQO | H+ + NADPH + ubq8 -> NADP+ + ubq8h2 | cytosol | - | - | -
QGDH | D-Glucose + ubq8 -> D Glucono 1 5 lactone C6H10O6 + ubq8h2 | cytosol | - | - | -
QUINOR | NADPH + ubq8 -> NADP+ + ubq8h | cytosol | - | - | -
ACMAT1 | Acetyl-ACP + H+ + Malonyl-[acyl-carrier protein] -> ACP + Acetoacetyl-ACP + CO2 | cytosol | - | - | -
3R 3 Hydroxybutanoyl acyl carrier proteinNADP oxidoreductase | Acetoacetyl-ACP + H+ + NADPH -> 3R 3 Hydroxybutanoyl acyl carrier protein C4H7O2X + NADP+ | cytosol | - | - | -
3R 3 Hydroxybutanoyl acyl carrier protein hydro lyase | 3R 3 Hydroxybutanoyl acyl carrier protein C4H7O2X -> But 2 enoyl acyl carrier protein C4H5OX + H2O | cytosol | - | - | -
Butyryl acyl carrier proteinmalonyl CoA C acyltransferase | But 2 enoyl acyl carrier protein C4H5OX + H+ + NADH -> Butyryl-ACP (n-C4:0ACP) + NAD+ | cytosol | - | - | -
Butyryl acyl carrier proteinmalonyl acyl carrier proteinC acyltransferase decarboxylating | Butyryl-ACP (n-C4:0ACP) + H+ + Malonyl-[acyl-carrier protein] -> 3 Oxohexanoyl acyl carrier protein C6H9O2X + ACP + CO2 | cytosol | - | - | -
3R 3 Hydroxyhexanoyl acyl carrier proteinNADP oxidoreductase | 3 Oxohexanoyl acyl carrier protein C6H9O2X + H+ + NADPH -> R 3 Hydroxyhexanoyl acp C6H11O2X + NADP+ | cytosol | - | - | -
3R 3 Hydroxybutanoyl acyl carrier protein hydro lyase | R 3 Hydroxyhexanoyl acp C6H11O2X -> Trans Hex 2 enoyl acp C6H9OX + H2O | cytosol | - | - | -
Hexanoyl acyl carrier proteinmalonyl CoA C acyltransferase | Trans Hex 2 enoyl acp C6H9OX + H+ + NADH -> Hexanoyl-ACP (n-C6:0ACP) + NAD+ | cytosol | - | - | -
Hexanoyl acyl carrier proteinmalonyl acyl carrier protein C acyltransferase | H+ + Hexanoyl-ACP (n-C6:0ACP) + Malonyl-[acyl-carrier protein] -> 3-oxooctanoyl-acp + ACP + CO2 | cytosol | - | - | -
3R 3 Hydroxyoctanoyl acyl carrier proteinNADP oxidoreductase | 3-oxooctanoyl-acp + H+ + NADPH -> R-3-Hydroxyoctanoyl-acyl-carrier protein + NADP+ | cytosol | - | - | -
3R 3 Hydroxybutanoyl acyl carrier protein hydro lyase | R-3-Hydroxyoctanoyl-acyl-carrier protein -> Trans Oct 2 enoyl acp C8H13OX + H2O | cytosol | - | - | -
Octanoyl acyl carrier proteinmalonyl CoA C acyltransferase | Trans Oct 2 enoyl acp C8H13OX + H+ + NADH -> NAD+ + Octodecanoyl-ACP | cytosol | - | - | -
Octanoyl acyl carrier proteinmalonyl acyl carrier protein C acyltransferase decarboxylating | H+ + Malonyl-[acyl-carrier protein] + Octodecanoyl-ACP -> 3 Oxodecanoyl acyl carrier protein C10H17O2X + ACP + CO2 | cytosol | - | - | -
3R 3 Hydroxydecanoyl acyl carrier proteinNADP oxidoreductase | 3 Oxodecanoyl acyl carrier protein C10H17O2X + H+ + NADPH -> 3R 3 Hydroxydecanoyl acyl carrier protein C10H19O2X + NADP+ | cytosol | - | - | -
3R 3 Hydroxybutanoyl acyl carrier protein hydro lyase | 3R 3 Hydroxydecanoyl acyl carrier protein C10H19O2X -> Trans Dec 2 enoyl acyl carrier protein C10H17OX + H2O | cytosol | - | - | -
Decanoyl acyl carrier proteinmalonyl CoA C acyltransferase | Trans Dec 2 enoyl acyl carrier protein C10H17OX + H+ + NADH -> Decanoyl acyl carrier protein C10H19OX + NAD+ | cytosol | - | - | -
Decanoyl acyl carrier proteinmalonyl acyl carrier protein C acyltransferase | Decanoyl acyl carrier protein C10H19OX + H+ + Malonyl-[acyl-carrier protein] -> 3-oxododecanoyl-acp + ACP + CO2 | cytosol | - | - | -
3R 3 Hydroxydodecanoyl acyl carrier proteinNADP oxidoreductase | 3-oxododecanoyl-acp + H+ + NADPH -> R 3 Hydroxydodecanoyl acyl carrier protein C12H23O2X + NADP+ | cytosol | - | - | -
3R 3 Hydroxybutanoyl acyl carrier protein hydro lyase | R 3 Hydroxydodecanoyl acyl carrier protein C12H23O2X -> Trans Dodec 2 enoyl acyl carrier protein C12H21OX + H2O | cytosol | - | - | -
Dodecanoyl acyl carrier protein malonyl CoA C acyltransferase | Trans Dodec 2 enoyl acyl carrier protein C12H21OX + H+ + NADH -> Dodecanoyl-ACP (n-C12:0ACP) + NAD+ | cytosol | - | - | -
2HDDACPs | Dodecanoyl-ACP (n-C12:0ACP) + 0.5 O2 -> 2hddACP | cytosol | - | - | -
PA_LIPDA | 2hddACP + PA_lipidApre + Dodecanoyl-ACP (n-C12:0ACP) -> 2 ACP + PA_lipidA | cytosol | - | - | -
PA_MOAT | PA_lipidA + CMP-3-deoxy-D-manno-octulosonate -> PA_KDOlipidA + CMP C9H12N3O8P + H+ | cytosol | - | - | -
PA_MOAT2 | PA_KDOlipidA + CMP-3-deoxy-D-manno-octulosonate -> PA_KDO2lipidA + CMP C9H12N3O8P + H+ | cytosol | - | - | -
PA_CORE1s | PA_KDO2lipidA + adphep__L,D -> PA_core1_lipidA + ADP C10H12N5O10P2 | cytosol | - | - | -
PA_CORE2s | PA_core1_lipidA + adphep__L,D -> PA_core2_lipidA + ADP C10H12N5O10P2 | cytosol | - | - | -
PA_CORE3s | PA_core2_lipidA + UDPgalactose -> PA_core3_lipidA + UDP C9H11N2O12P2 | cytosol | - | - | -
PA_CORE4s | PA_core3_lipidA + 3 UDPglucose -> PA_core4_lipidA + 3 UDP C9H11N2O12P2 | cytosol | - | - | -
PA_CORE5s | PA_core4_lipidA + 2 DTDP 6 deoxy L mannose -> PA_core5_lipidA + 2 DTDP C10H13N2O11P2 | cytosol | - | - | -
PA_CORE6s | PA_core5_lipidA + UDPglucose -> PA_core6_lipidA + UDP C9H11N2O12P2 | cytosol | - | - | -
PA_CORE7s | PA_core6_lipidA + 3 ATP C10H12N5O13P3 -> PA_core7_lipidA + 3 ADP C10H12N5O10P2 + 3 H+ | cytosol | - | - | -
CDGPTr_PA_b | CMP C9H12N3O8P + H+ + 0.02 pglyp_PA -> 0.02 cdpdag_PA + Glycerol 3-phosphate | cytosol | - | - | -
CDGPTr_PA_f | 0.02 cdpdag_PA + Glycerol 3-phosphate -> CMP C9H12N3O8P + H+ + 0.02 pglyp_PA | cytosol | - | - | -
CDPDSPr_PA_b | CMP C9H12N3O8P + H+ + 0.02 ps_PA -> 0.02 cdpdag_PA + L-Serine | cytosol | - | - | -
CDPDSPr_PA_f | 0.02 cdpdag_PA + L-Serine -> CMP C9H12N3O8P + H+ + 0.02 ps_PA | cytosol | - | - | -
PSDC_PA | 0.02 ps_PA -> CO2 + 0.02 pe_PA | cytosol | - | - | -
CLPNS_PA | 0.02 cdpdag_PA + 0.02 pg_PA -> 0.02 cdlp_PA + CMP C9H12N3O8P + H+ | cytosol | - | - | -
CLPNS2_PA_b | 0.02 cdlp_PA + Glycerol -> 0.04 pg_PA | cytosol | - | - | -
CLPNS2_PA_f | 0.04 pg_PA -> 0.02 cdlp_PA + Glycerol | cytosol | - | - | -
PHCYTr_PA_b | 0.02 cdpdag_PA + Diphosphate -> 0.02 12dag3p_PA + CTP C9H12N3O14P3 + H+ | cytosol | - | - | -
PHCYTr_PA_f | 0.02 12dag3p_PA + CTP C9H12N3O14P3 + H+ -> 0.02 cdpdag_PA + Diphosphate | cytosol | - | - | -
DMOCT | CTP C9H12N3O14P3 + 3-Deoxy-D-manno-2-octulosonate -> CMP-3-deoxy-D-manno-octulosonate + Diphosphate | cytosol | - | - | -
GHMT_f | L-Serine + 5,6,7,8-Tetrahydrofolate -> Glycine + H2O + 5,10-Methylenetetrahydrofolate | cytosol | - | - | -
GHMT_b | Glycine + H2O + 5,10-Methylenetetrahydrofolate -> L-Serine + 5,6,7,8-Tetrahydrofolate | cytosol | - | - | -
GHMT_f | L-Serine + 5,6,7,8-Tetrahydrofolate -> Glycine + H2O + 5,10-Methylenetetrahydrofolate | cytosol | - | - | -
GHMT_b | Glycine + H2O + 5,10-Methylenetetrahydrofolate -> L-Serine + 5,6,7,8-Tetrahydrofolate | cytosol | - | - | -
GHMT_f | L-Serine + 5,6,7,8-Tetrahydrofolate -> Glycine + H2O + 5,10-Methylenetetrahydrofolate | cytosol | - | - | -
GHMT_b | Glycine + H2O + 5,10-Methylenetetrahydrofolate -> L-Serine + 5,6,7,8-Tetrahydrofolate | cytosol | - | - | -
PGPPH_PA | H2O + 0.02 pglyp_PA -> 0.02 pg_PA + Phosphate | cytosol | - | - | -
12DAG3Ps_PA | 0.51 Trans Octadec 2 enoyl acyl carrier protein C18H33OX + 0.5 Glycerol 3-phosphate + 0.13 Cis-hexadec-9-enoyl-[acyl-carrier protein] (n-C16:1) + 0.03 ocdACP + 0.33 Palmitoyl-ACP (n-C16:0ACP) -> 0.01 12dag3p_PA + ACP | cytosol | - | - | -
PA_LIPDA | 2hddACP + PA_lipidApre + Dodecanoyl-ACP (n-C12:0ACP) -> 2 ACP + PA_lipidA | cytosol | - | - | -
2HDDACPs | Dodecanoyl-ACP (n-C12:0ACP) + 0.5 O2 -> 2hddACP | cytosol | - | - | -
Dodecanoyl acyl carrier proteinmalonyl acyl carrier protein C acyltransferase | Dodecanoyl-ACP (n-C12:0ACP) + H+ + Malonyl-[acyl-carrier protein] -> 3 Oxotetradecanoyl acyl carrier protein C14H25O2X + ACP + CO2 | cytosol | - | - | -
3R 3 Hydroxytetradecanoyl acyl carrier proteinNADP oxidoreductase | 3 Oxotetradecanoyl acyl carrier protein C14H25O2X + H+ + NADPH -> 3R 3 Hydroxytetradecanoyl acyl carrier protein C14H27O2X + NADP+ | cytosol | - | - | -
3R 3 Hydroxypalmitoyl acyl carrier protein hydro lyase | 3R 3 Hydroxytetradecanoyl acyl carrier protein C14H27O2X -> H2O + Cis-tetradec-7-enoyl-[acyl-carrier protein] (n-C14:1) | cytosol | - | - | -
MAT6 | H+ + NADH + Cis-tetradec-7-enoyl-[acyl-carrier protein] (n-C14:1) -> Myristoyl-ACP (n-C14:0ACP) + NAD+ | cytosol | - | - | -
2HMYRSACPs | Myristoyl-ACP (n-C14:0ACP) + 0.5 O2 -> 2hmyrsACP | cytosol | - | - | -
2HMYRSACPs | Myristoyl-ACP (n-C14:0ACP) + 0.5 O2 -> 2hmyrsACP | cytosol | - | - | -
Tetradecanoyl acyl carrier proteinmalonyl acyl carrier protein C acyltransferase | H+ + Malonyl-[acyl-carrier protein] + Myristoyl-ACP (n-C14:0ACP) -> 3-oxohexadecanoyl-acp + ACP + CO2 | cytosol | - | - | -
3R 3 Hydroxypalmitoyl acyl carrier proteinNADP oxidoreductase | 3-oxohexadecanoyl-acp + H+ + NADPH -> R-3-hydroxypalmitoyl-acyl-carrierprotein- + NADP+ | cytosol | - | - | -
3R 3 Hydroxypalmitoyl acyl carrier protein hydro lyase | R-3-hydroxypalmitoyl-acyl-carrierprotein- -> H2O + Cis-hexadec-9-enoyl-[acyl-carrier protein] (n-C16:1) | cytosol | - | - | -
Hexadecanoyl acyl carrier proteinmalonyl CoA C acyltransferase | H+ + Cis-hexadec-9-enoyl-[acyl-carrier protein] (n-C16:1) + NADH -> NAD+ + Palmitoyl-ACP (n-C16:0ACP) | cytosol | - | - | -
Hexadecanoyl acyl carrier proteinmalonyl CoA C acyltransferase | NAD+ + Palmitoyl-ACP (n-C16:0ACP) -> H+ + Cis-hexadec-9-enoyl-[acyl-carrier protein] (n-C16:1) + NADH | cytosol | - | - | -
Hexadecanoyl acyl carrier proteinmalonyl acyl carrier protein C acyltransferase | H+ + Malonyl-[acyl-carrier protein] + Palmitoyl-ACP (n-C16:0ACP) -> 3 Oxooctadecanoyl acp + ACP + CO2 | cytosol | - | - | -
3R 3 Hydroxyoctadecanoyl acyl carrier proteinNADP oxidoreductase | 3 Oxooctadecanoyl acp + H+ + NADPH -> 3R 3 Hydroxyoctadecanoyl acyl carrier protein + NADP+ | cytosol | - | - | -
3R 3 Hydroxyoctadecanoyl acyl carrier protein hydro lyase | 3R 3 Hydroxyoctadecanoyl acyl carrier protein -> Trans Octadec 2 enoyl acyl carrier protein C18H33OX + H2O | cytosol | - | - | -
Octadecanoyl acyl carrier proteinmalonyl CoA C acyltransferase | Trans Octadec 2 enoyl acyl carrier protein C18H33OX + H+ + NADH -> NAD+ + ocdACP | cytosol | - | - | -
3R 3 Hydroxyoctadecanoyl acyl carrier protein hydro lyase | 3R 3 Hydroxyoctadecanoyl acyl carrier protein -> Trans Octadec 2 enoyl acyl carrier protein C18H33OX + H2O | cytosol | - | - | -
3R 3 Hydroxypalmitoyl acyl carrier protein hydro lyase | R-3-hydroxypalmitoyl-acyl-carrierprotein- -> H2O + Cis-hexadec-9-enoyl-[acyl-carrier protein] (n-C16:1) | cytosol | - | - | -
3R 3 Hydroxypalmitoyl acyl carrier protein hydro lyase | 3R 3 Hydroxytetradecanoyl acyl carrier protein C14H27O2X -> H2O + Cis-tetradec-7-enoyl-[acyl-carrier protein] (n-C14:1) | cytosol | - | - | -
PA_LIPDA_2 | PA_lipidApre + 2 Dodecanoyl-ACP (n-C12:0ACP) -> 2 ACP + PA_lipidA | cytosol | - | - | -
3R 3 Hydroxybutanoyl acyl carrier protein hydro lyase | R 3 Hydroxydodecanoyl acyl carrier protein C12H23O2X -> Trans Dodec 2 enoyl acyl carrier protein C12H21OX + H2O | cytosol | - | - | -
PA_U23GAAT | R 3 Hydroxydodecanoyl acyl carrier protein C12H23O2X + PA_u3hga -> ACP + PA_u23ga + H+ | cytosol | - | - | -
PA_LPADSS | PA_lipidX + PA_u23ga -> PA_lipidAds + H+ + UDP C9H11N2O12P2 | cytosol | - | - | -
PA_TDSK | PA_lipidAds + ATP C10H12N5O13P3 -> PA_lipidApre + ADP C10H12N5O10P2 + H+ | cytosol | - | - | -
PA_USHD | PA_u23ga + H2O -> PA_lipidX + 2 H+ + UMP C9H11N2O9P | cytosol | - | - | -
3R 3 Hydroxydodecanoyl acyl carrier proteinNADP oxidoreductase | 3-oxododecanoyl-acp + H+ + NADPH -> R 3 Hydroxydodecanoyl acyl carrier protein C12H23O2X + NADP+ | cytosol | - | - | -
3R 3 Hydroxydodecanoyl acyl carrier proteinNADP oxidoreductase | 3-oxododecanoyl-acp + H+ + NADPH -> R 3 Hydroxydodecanoyl acyl carrier protein C12H23O2X + NADP+ | cytosol | - | - | -
3R 3 Hydroxydodecanoyl acyl carrier proteinNADP oxidoreductase | 3-oxododecanoyl-acp + H+ + NADPH -> R 3 Hydroxydodecanoyl acyl carrier protein C12H23O2X + NADP+ | cytosol | - | - | -
3R 3 Hydroxydodecanoyl acyl carrier proteinNADP oxidoreductase | 3-oxododecanoyl-acp + H+ + NADPH -> R 3 Hydroxydodecanoyl acyl carrier protein C12H23O2X + NADP+ | cytosol | - | - | -
3R 3 Hydroxydodecanoyl acyl carrier proteinNADP oxidoreductase | 3-oxododecanoyl-acp + H+ + NADPH -> R 3 Hydroxydodecanoyl acyl carrier protein C12H23O2X + NADP+ | cytosol | - | - | -
3R 3 Hydroxydodecanoyl acyl carrier proteinNADP oxidoreductase | 3-oxododecanoyl-acp + H+ + NADPH -> R 3 Hydroxydodecanoyl acyl carrier protein C12H23O2X + NADP+ | cytosol | - | - | -
3R 3 Hydroxybutanoyl acyl carrier protein hydro lyase | 3R 3 Hydroxydecanoyl acyl carrier protein C10H19O2X -> Trans Dec 2 enoyl acyl carrier protein C10H17OX + H2O | cytosol | - | - | -
HDER4r_b | 3R 3 Hydroxydecanoyl acyl carrier protein C10H19O2X + NADP+ -> 3 Oxodecanoyl acyl carrier protein C10H17O2X + H+ + NADPH | cytosol | - | - | -
3R 3 Hydroxydecanoyl acyl carrier proteinNADP oxidoreductase | 3 Oxodecanoyl acyl carrier protein C10H17O2X + H+ + NADPH -> 3R 3 Hydroxydecanoyl acyl carrier protein C10H19O2X + NADP+ | cytosol | - | - | -
PA_UACAT | 3R 3 Hydroxydecanoyl acyl carrier protein C10H19O2X + UDP-N-acetyl-D-glucosamine -> ACP + PA_u3aga | cytosol | - | - | -
PA_UHGADA | PA_u3aga + H2O -> PA_u3hga + Acetate | cytosol | - | - | -
RHLA | 3R 3 Hydroxydecanoyl acyl carrier protein C10H19O2X + CoA -> 3hdccoa + ACP | cytosol | - | - | -
PHAC | 2 3hdccoa -> 2bhdccoa + CoA | cytosol | - | - | -
3H3H | 2bhdccoa + H2O -> 3h3h + CoA | cytosol | - | - | -
RHLB | 3h3h + dtdpddm + H+ -> DTDP C10H13N2O11P2 + lrhh | cytosol | - | - | -
RHLC | dtdpddm + H+ + lrhh -> DTDP C10H13N2O11P2 + llrhh | cytosol | - | - | -
PHAC | 2 3hdccoa -> 2bhdccoa + CoA | cytosol | - | - | -
3R 3 Hydroxydecanoyl acyl carrier proteinNADP oxidoreductase | 3 Oxodecanoyl acyl carrier protein C10H17O2X + H+ + NADPH -> 3R 3 Hydroxydecanoyl acyl carrier protein C10H19O2X + NADP+ | cytosol | - | - | -
3R 3 Hydroxydecanoyl acyl carrier proteinNADP oxidoreductase | 3 Oxodecanoyl acyl carrier protein C10H17O2X + H+ + NADPH -> 3R 3 Hydroxydecanoyl acyl carrier protein C10H19O2X + NADP+ | cytosol | - | - | -
3R 3 Hydroxydecanoyl acyl carrier proteinNADP oxidoreductase | 3 Oxodecanoyl acyl carrier protein C10H17O2X + H+ + NADPH -> 3R 3 Hydroxydecanoyl acyl carrier protein C10H19O2X + NADP+ | cytosol | - | - | -
3R 3 Hydroxydecanoyl acyl carrier proteinNADP oxidoreductase | 3 Oxodecanoyl acyl carrier protein C10H17O2X + H+ + NADPH -> 3R 3 Hydroxydecanoyl acyl carrier protein C10H19O2X + NADP+ | cytosol | - | - | -
3R 3 Hydroxydecanoyl acyl carrier proteinNADP oxidoreductase | 3 Oxodecanoyl acyl carrier protein C10H17O2X + H+ + NADPH -> 3R 3 Hydroxydecanoyl acyl carrier protein C10H19O2X + NADP+ | cytosol | - | - | -
3R 3 Hydroxydecanoyl acyl carrier proteinNADP oxidoreductase | 3 Oxodecanoyl acyl carrier protein C10H17O2X + H+ + NADPH -> 3R 3 Hydroxydecanoyl acyl carrier protein C10H19O2X + NADP+ | cytosol | - | - | -
HDER4r_f | 3 Oxodecanoyl acyl carrier protein C10H17O2X + H+ + NADPH -> 3R 3 Hydroxydecanoyl acyl carrier protein C10H19O2X + NADP+ | cytosol | - | - | -
HHQs | 3 Oxodecanoyl acyl carrier protein C10H17O2X + Anthranilate + H+ -> ACP + CO2 + H2O + hhq | cytosol | - | - | -
PQSs | FADH2 + hhq + O2 -> FAD + H2O + pqs | cytosol | - | - | -
3R 3 Hydroxybutanoyl acyl carrier protein hydro lyase | R-3-Hydroxyoctanoyl-acyl-carrier protein -> Trans Oct 2 enoyl acp C8H13OX + H2O | cytosol | - | - | -
3R 3 Hydroxyoctanoyl acyl carrier proteinNADP oxidoreductase | 3-oxooctanoyl-acp + H+ + NADPH -> R-3-Hydroxyoctanoyl-acyl-carrier protein + NADP+ | cytosol | - | - | -
3R 3 Hydroxyoctanoyl acyl carrier proteinNADP oxidoreductase | 3-oxooctanoyl-acp + H+ + NADPH -> R-3-Hydroxyoctanoyl-acyl-carrier protein + NADP+ | cytosol | - | - | -
3R 3 Hydroxyoctanoyl acyl carrier proteinNADP oxidoreductase | 3-oxooctanoyl-acp + H+ + NADPH -> R-3-Hydroxyoctanoyl-acyl-carrier protein + NADP+ | cytosol | - | - | -
3R 3 Hydroxyoctanoyl acyl carrier proteinNADP oxidoreductase | 3-oxooctanoyl-acp + H+ + NADPH -> R-3-Hydroxyoctanoyl-acyl-carrier protein + NADP+ | cytosol | - | - | -
3R 3 Hydroxyoctanoyl acyl carrier proteinNADP oxidoreductase | 3-oxooctanoyl-acp + H+ + NADPH -> R-3-Hydroxyoctanoyl-acyl-carrier protein + NADP+ | cytosol | - | - | -
3R 3 Hydroxyoctanoyl acyl carrier proteinNADP oxidoreductase | 3-oxooctanoyl-acp + H+ + NADPH -> R-3-Hydroxyoctanoyl-acyl-carrier protein + NADP+ | cytosol | - | - | -
3R 3 Hydroxybutanoyl acyl carrier protein hydro lyase | R 3 Hydroxyhexanoyl acp C6H11O2X -> Trans Hex 2 enoyl acp C6H9OX + H2O | cytosol | - | - | -
3R 3 Hydroxyhexanoyl acyl carrier proteinNADP oxidoreductase | 3 Oxohexanoyl acyl carrier protein C6H9O2X + H+ + NADPH -> R 3 Hydroxyhexanoyl acp C6H11O2X + NADP+ | cytosol | - | - | -
3R 3 Hydroxyhexanoyl acyl carrier proteinNADP oxidoreductase | 3 Oxohexanoyl acyl carrier protein C6H9O2X + H+ + NADPH -> R 3 Hydroxyhexanoyl acp C6H11O2X + NADP+ | cytosol | - | - | -
3R 3 Hydroxyhexanoyl acyl carrier proteinNADP oxidoreductase | 3 Oxohexanoyl acyl carrier protein C6H9O2X + H+ + NADPH -> R 3 Hydroxyhexanoyl acp C6H11O2X + NADP+ | cytosol | - | - | -
3R 3 Hydroxyhexanoyl acyl carrier proteinNADP oxidoreductase | 3 Oxohexanoyl acyl carrier protein C6H9O2X + H+ + NADPH -> R 3 Hydroxyhexanoyl acp C6H11O2X + NADP+ | cytosol | - | - | -